# De Novo Triacylglycerol Biosynthesis TG(18:0/20:3(5Z,8Z,11Z)/20:2(11Z,14Z)) (SMP0159377)

Organism: Bos taurus
Category: Metabolite Pathway / Metabolic
Propagated by homology from SMP0032987

## Description
A triglyceride (TG, triacylglycerol, TAG, or triacylglyceride) is an ester derived from glycerol and three fatty acids. Triglycerides are the main constituents of body fat in humans and other animals, as well as vegetable fat. They are also present in the blood to enable the bidirectional transference of adipose fat and blood glucose from the liver, and are a major component of human skin oils. (Wikipedia) De novo biosynthesis of triglycerides is also known as the phosphatidic acid pathway, and it is mainly associated with the liver and adipose tissue. All membrane-localized enzymes are coloured dark green in the image. First, dihydroxyacetone phosphate (or glycerone phosphate) from glycolysis is used by the cytosolic enzyme glycerol-3-phosphate dehydrogenase [NAD(+)] to synthesize sn-glycerol 3-phosphate. Second, the mitochondrial outer membrane enzyme glycerol-3-phosphate acyltransferase esterifies an acyl-group to the sn-1 position of sn-glycerol 3-phosphate to form 1-acyl-sn-glycerol 3-phosphate (lysophosphatidic acid or LPA). The next three steps are localized to the endoplasmic reticulum membrane. The enzyme 1-acyl-sn-glycerol-3-phosphate acyltransferase converts LPA into phosphatidic acid (1,2-diacyl-sn-glycerol 3-phosphate) by esterifying an acyl-group to the sn-2 position of the glycerol backbone. Next, magnesium-dependent phosphatidate phosphatase catalyzes the conversion of phosphatidic acid into diacylglycerol. Last, the enzyme diacylglycerol O-acyltransferase synthesizes triacylglycerol from diacylglycerol and a fatty acyl-CoA.

## Reactions among these elements
1. Dihydroxyacetone phosphate + NADH => Glycerol 3-phosphate + NAD; enzyme: Glycerol-3-phosphate dehydrogenase [NAD(+)], cytoplasmic (GPD1)
2. Stearoyl-CoA + Glycerol 3-phosphate => Coenzyme A + LysoPA(18:0/0:0); enzyme: Glycerol-3-phosphate acyltransferase (GNPAT), glycerol-3-phosphate acyltransferase
3. LysoPA(18:0/0:0) + Meadoyl-CoA => Coenzyme A + PA(18:0/20:3(5Z,8Z,11Z)); enzyme: 1-Acyl-sn-glycerol-3-phosphate acyltransferase (AGPAT1)
4. PA(18:0/20:3(5Z,8Z,11Z)) + Water => DG(18:0/20:3(5Z,8Z,11Z)/0:0) + Phosphate; enzyme: Phosphatidate phosphatase
5. DG(18:0/20:3(5Z,8Z,11Z)/0:0) + Eicosadienoyl-CoA => TG(18:0/20:3(5Z,8Z,11Z)/20:2(11Z,14Z)) + Coenzyme A; enzyme: Diacylglycerol O-acyltransferase

## Proteins
Glycerol-3-phosphate dehydrogenase [NAD(+)], cytoplasmic (GPD1, Q5EA88)

## Metabolites
Coenzyme A; DG(18:0/20:3(5Z,8Z,11Z)/0:0); Dihydroxyacetone phosphate; Eicosadienoyl-CoA; Glycerol 3-phosphate; Hydrogen Ion; LysoPA(18:0/0:0); Meadoyl-CoA; NAD; NADH; PA(18:0/20:3(5Z,8Z,11Z)); Phosphate; Stearoyl-CoA; TG(18:0/20:3(5Z,8Z,11Z)/20:2(11Z,14Z)); Water

## References
PMID 16305752, PMID 16276094, PMID 11860120, PMID 19393038, PMID 11827942, PMID 12077321